Reactions with no subsystem in Planococcus antarcticus DSM 14505 (part 2 of 2)
Subsystem of KBase model GCF_001687565.2, a genome-scale metabolic model of Planococcus antarcticus DSM 14505. It holds 260 reactions and 219 genes.

reaction | equation | compartment | EC | gene rule | PMID
12-methyl-3-oxo-tetra-decanoyl-ACP:NADP+ oxidoreductase | NADPH + H+ + 12-methyl-3-oxo-tetra-decanoyl-ACP <=> NADP + 12-methyl-3-hydroxy-tetra-decanoyl-ACP | cytosol | 1.1.1.0 | BBH88_RS11010 and BBH88_RS17210 and BBH88_RS09465 and BBH88_RS02170 and BBH88_RS08175 and BBH88_RS13150 and BBH88_RS04530 and BBH88_RS03905 and BBH88_RS09145 and BBH88_RS11995 and BBH88_RS02000 | -
12-methyl-3-hydroxy-tetra-decanoyl-ACP hydro-lyase | 12-methyl-3-hydroxy-tetra-decanoyl-ACP => H2O + 12-methyl-trans-tetra-dec-2-enoyl-ACP | cytosol | 4.2.1.0 | - | -
12-methyl-trans-tetra-dec-2-enoyl-ACP:NAD+ oxidoreductase (A-specific) | NADH + H+ + 12-methyl-trans-tetra-dec-2-enoyl-ACP => NAD + 12-methyl-tetra-decanoyl-ACP | cytosol | 1.3.1.0 | BBH88_RS12865 | -
12-methyl-tetra-decanoyl-ACP:malonyl-[acyl-carrier-protein] C-acyltransferase (decarboxylating) | Malonyl-acyl-carrierprotein- + 12-methyl-tetra-decanoyl-ACP => CO2 + ACP + 14-methyl-3-oxo-hexa-decanoyl-ACP | cytosol | 2.3.1.0 | BBH88_RS13000 and BBH88_RS09845 and BBH88_RS13005 | -
14-methyl-3-oxo-hexa-decanoyl-ACP:NADP+ oxidoreductase | NADPH + H+ + 14-methyl-3-oxo-hexa-decanoyl-ACP <=> NADP + 14-methyl-3-hydroxy-hexa-decanoyl-ACP | cytosol | 1.1.1.0 | BBH88_RS11010 and BBH88_RS17210 and BBH88_RS09465 and BBH88_RS02170 and BBH88_RS08175 and BBH88_RS04530 and BBH88_RS13150 and BBH88_RS03905 and BBH88_RS09145 and BBH88_RS11995 and BBH88_RS02000 | -
14-methyl-3-hydroxy-hexa-decanoyl-ACP hydro-lyase | 14-methyl-3-hydroxy-hexa-decanoyl-ACP => H2O + 14-methyl-trans-hexa-dec-2-enoyl-ACP | cytosol | 4.2.1.0 | - | -
14-methyl-trans-hexa-dec-2-enoyl-ACP:NADP+ oxidoreductase (A-specific) | NADPH + H+ + 14-methyl-trans-hexa-dec-2-enoyl-ACP => NADP + 14-methyl-hexa-decanoyl-ACP | cytosol | 1.3.1.0 | BBH88_RS05225 | -
14-methyl-trans-hexa-dec-2-enoyl-ACP:NAD+ oxidoreductase (A-specific) | NADH + H+ + 14-methyl-trans-hexa-dec-2-enoyl-ACP => NAD + 14-methyl-hexa-decanoyl-ACP | cytosol | 1.3.1.0 | BBH88_RS12865 | -
12-methyl-trans-tetra-dec-2-enoyl-ACP:NADP+ oxidoreductase (A-specific) | NADPH + H+ + 12-methyl-trans-tetra-dec-2-enoyl-ACP => NADP + 12-methyl-tetra-decanoyl-ACP | cytosol | 1.3.1.0 | BBH88_RS05225 | -
10-methyl-trans-dodec-2-enoyl-ACP:NAD+ oxidoreductase (A-specific) | NADH + H+ + 10-methyl-trans-dodec-2-enoyl-ACP => NAD + 10-methyl-dodecanoyl-ACP | cytosol | 1.3.1.0 | BBH88_RS12865 | -
8-methyl-trans-dec-2-enoyl-ACP:NADP+ oxidoreductase (A-specific) | NADPH + H+ + 8-methyl-trans-dec-2-enoyl-ACP => NADP + 8-methyl-decanoyl-ACP | cytosol | 1.3.1.0 | BBH88_RS05225 | -
6-methyl-trans-oct-2-enoyl-ACP:NADP+ oxidoreductase (A-specific) | NADPH + H+ + 6-methyl-trans-oct-2-enoyl-ACP => NADP + 6-methyl-octanoyl-ACP | cytosol | 1.3.1.0 | BBH88_RS05225 | -
4-methyl-trans-hex-2-enoyl-ACP:NAD+ oxidoreductase (A-specific) | NADH + H+ + 4-methyl-trans-hex-2-enoyl-ACP => NAD + 4-methyl-hexanoyl-ACP | cytosol | 1.3.1.0 | BBH88_RS12865 | -
isohexadecanoyl-lipoteichoic acid synthesis (n=24), linked, unsubstituted | 24 CDPglycerol + Diglucosyl-1,2 diisohexadecanoylglycerol <=> 24 CMP + 24 H+ + Isohexadecanoyllipoteichoic acid (n=24), linked, unsubstituted | cytosol | 2.7.8.12 | BBH88_RS13595 | -
isohexadecanoyl-lipoteichoic acid synthesis (n=24), linked, N-acetylglucosamine substituted | 24 UDP-N-acetylglucosamine + Isohexadecanoyllipoteichoic acid (n=24), linked, unsubstituted <=> 24 UDP + Isohexadecanoyllipoteichoic acid (n=24), linked, N-acetyl-D-glucosamine | cytosol | 2.7.8.- | BBH88_RS13205 | -
citrate hydroxymutase | Citrate <=> Isocitrate | cytosol | 4.2.1.3 | BBH88_RS08730 | -
DNA replication | => DNA replication | cytosol | - | BBH88_RS08760 and BBH88_RS04980 and BBH88_RS11260 and BBH88_RS00030 and BBH88_RS08040 and BBH88_RS18315 and BBH88_RS18165 and BBH88_RS00005 and BBH88_RS04985 and BBH88_RS11395 and BBH88_RS11905 and BBH88_RS14475 and BBH88_RS00120 and BBH88_RS07085 and BBH88_RS08765 and BBH88_RS11980 and BBH88_RS11400 and BBH88_RS00010 and BBH88_RS07915 and BBH88_RS00025 and BBH88_RS00180 and BBH88_RS12085 and BBH88_RS07200 | -
aminopeptidase | H2O + gly-asp-L <=> Glycine + L-Aspartate | cytosol | 3.4.13.18 | BBH88_RS05090 or BBH88_RS06245 or BBH88_RS08435 or BBH88_RS08210 | -
Gly-Phe aminopeptidase | H2O + Gly-Phe <=> Glycine + L-Phenylalanine | cytosol | 3.4.11.2 | BBH88_RS05090 or BBH88_RS06245 or BBH88_RS08435 or BBH88_RS08210 | -
aminopeptidase | H2O + L-alanylglycine <=> Glycine + L-Alanine | cytosol | 3.4.13.18 | BBH88_RS05090 or BBH88_RS06245 or BBH88_RS08435 or BBH88_RS08210 | -
Gly-Try aminopeptidase | H2O + Gly-Tyr <=> Glycine + L-Tyrosine | cytosol | 3.4.11.2 | BBH88_RS05090 or BBH88_RS06245 or BBH88_RS08435 or BBH88_RS08210 | -
aminopeptidase | H2O + Gly-Gln <=> Glycine + L-Glutamine | cytosol | 3.4.13.18 | BBH88_RS05090 or BBH88_RS06245 or BBH88_RS08435 or BBH88_RS08210 | -
Gly-Cys aminopeptidase | H2O + Gly-Cys <=> Glycine + L-Cysteine | cytosol | 3.4.11.2 | BBH88_RS05090 or BBH88_RS06245 or BBH88_RS08435 or BBH88_RS08210 | -
methionyl aminopeptidase | H2O + gly-glu-L <=> L-Glutamate + Glycine | cytosol | - | BBH88_RS05090 or BBH88_RS06245 or BBH88_RS08435 or BBH88_RS08210 | -
10-Formyltetrahydrofolate:L-glutamate ligase (ADP-forming) | ATP + L-Glutamate + 10-Formyltetrahydrofolate => ADP + Phosphate + H+ + 10-Formyl-THF-L-glutamate | cytosol | 6.3.2.12, 6.3.2.17 | BBH88_RS07500 | -
methionyl aminopeptidase | H2O + ala-L-glu-L <=> L-Glutamate + L-Alanine | cytosol | - | BBH88_RS05090 or BBH88_RS06245 or BBH88_RS08435 or BBH88_RS08210 | -
4-Hydroxy-L-glutamate:2-oxoglutarate aminotransferase | 2-Oxoglutarate + 4-Hydroxy-L-glutamate <=> L-Glutamate + 4-Hydroxy-2-oxoglutarate | cytosol | 2.6.1.23 | BBH88_RS04245 and BBH88_RS11085 | -
gamma-glutamyltranspeptidase family protein | L-Glutamate + H+ + L-3-Cyanoalanine => H2O + CO2 + gamma-Glutamyl-3-aminopropiononitrile | cytosol | 2.3.2.2 | BBH88_RS15365 | -
methionyl aminopeptidase | H2O + ala-L-Thr-L <=> L-Alanine + L-Threonine | cytosol | - | BBH88_RS05090 or BBH88_RS06245 or BBH88_RS08435 or BBH88_RS08210 | -
aminopeptidase | H2O + Ala-Gln <=> L-Alanine + L-Glutamine | cytosol | 3.4.13.18 | BBH88_RS05090 or BBH88_RS06245 or BBH88_RS08435 or BBH88_RS08210 | -
aminopeptidase | H2O + ala-L-asp-L <=> L-Alanine + L-Aspartate | cytosol | 3.4.13.18 | BBH88_RS05090 or BBH88_RS06245 or BBH88_RS08435 or BBH88_RS08210 | -
aminopeptidase | H2O + Ala-His <=> L-Alanine + L-Histidine | cytosol | 3.4.13.18 | BBH88_RS05090 or BBH88_RS06245 or BBH88_RS08435 or BBH88_RS08210 | -
methionyl aminopeptidase | H2O + H+ + met-L-ala-L <=> L-Alanine + L-Methionine | cytosol | - | BBH88_RS05090 or BBH88_RS06245 or BBH88_RS08435 or BBH88_RS08210 | -
aminopeptidase | H2O + Gly-Met <=> Glycine + L-Methionine | cytosol | 3.4.13.18 | BBH88_RS05090 or BBH88_RS06245 or BBH88_RS08435 or BBH88_RS08210 | -
Gly-Leu aminopeptidase | H2O + Gly-Leu <=> Glycine + L-Leucine | cytosol | 3.4.11.2 | BBH88_RS05090 or BBH88_RS06245 or BBH88_RS08435 or BBH88_RS08210 | -
methionyl aminopeptidase | H2O + gly-asn-L <=> Glycine + L-Asparagine | cytosol | - | BBH88_RS05090 or BBH88_RS06245 or BBH88_RS08435 or BBH88_RS08210 | -
TECA4S | H2O + 30 UDP-glucose + 30 UDP-N-acetyl-D-galactosamine <=> 30 UDP + 30 H+ + 30 UMP + tcam | cytosol | - | BBH88_RS16235 and BBH88_RS13635 | -
14-methyl-trans-pentadec-2-enoyl-ACP:NADP+ oxidoreductase (A-specific) | NADPH + H+ + 14-methyl-trans-pentadec-2-enoyl-ACP => NADP + 14-methyl-pentadecanoyl-ACP | cytosol | 1.3.1.0 | BBH88_RS05225 | -
10-methyl-trans-undec-2-enoyl-ACP:NADP+ oxidoreductase (A-specific) | NADPH + H+ + 10-methyl-trans-undec-2-enoyl-ACP => NADP + 10-methyl-undecanoyl-ACP | cytosol | 1.3.1.0 | BBH88_RS05225 | -
10-methyl-undecanoyl-ACP:malonyl-[acyl-carrier-protein] C-acyltransferase (decarboxylating) | Malonyl-acyl-carrierprotein- + 10-methyl-undecanoyl-ACP => CO2 + ACP + 12-methyl-3-oxo-tridecanoyl-ACP | cytosol | 2.3.1.0 | BBH88_RS13000 and BBH88_RS09845 and BBH88_RS13005 | -
12-methyl-3-oxo-tridecanoyl-ACP:NADP+ oxidoreductase | NADPH + H+ + 12-methyl-3-oxo-tridecanoyl-ACP <=> NADP + 12-methyl-3-hydroxy-tridecanoyl-ACP | cytosol | 1.1.1.0 | BBH88_RS11010 and BBH88_RS17210 and BBH88_RS09465 and BBH88_RS02170 and BBH88_RS08175 and BBH88_RS04530 and BBH88_RS13150 and BBH88_RS03905 and BBH88_RS09145 and BBH88_RS11995 and BBH88_RS02000 | -
NAD kinase (dTTP) | NAD + TTP <=> NADP + H+ + dTDP | cytosol | 2.7.1.23 | BBH88_RS12885 | -
methionyl aminopeptidase | H2O + gly-pro-L => Glycine + L-Proline | cytosol | - | BBH88_RS05090 or BBH88_RS06245 or BBH88_RS08435 or BBH88_RS08210 | -
(S)-2-methylbutanoyl-CoA:oxygen 2,3-oxidoreductase | O2 + 2 2-Methylbutyryl-CoA => 2 H2O + 2 Tiglyl-CoA | cytosol | 1.3.99.2 | BBH88_RS01880 and BBH88_RS14685 and BBH88_RS04120 and BBH88_RS06060 and BBH88_RS08050 and BBH88_RS14680 | -
FACOAL150(anteiso) | ATP + CoA + fa4 => PPi + AMP + fa4coa | cytosol | 6.2.1.3 | BBH88_RS05765 and BBH88_RS02405 and BBH88_RS17030 and BBH88_RS07335 and BBH88_RS01725 and BBH88_RS09315 and BBH88_RS04255 | -
8-methyl-trans-non-2-enoyl-ACP:NADP+ oxidoreductase (A-specific) | NADPH + H+ + 8-methyl-trans-non-2-enoyl-ACP => NADP + 8-methyl-nonanoyl-ACP | cytosol | 1.3.1.0 | BBH88_RS05225 | -
8-methyl-nonanoyl-ACP:malonyl-[acyl-carrier-protein] C-acyltransferase (decarboxylating) | Malonyl-acyl-carrierprotein- + 8-methyl-nonanoyl-ACP => CO2 + ACP + 10-methyl-3-oxo-undecanoyl-ACP | cytosol | 2.3.1.0 | BBH88_RS13000 and BBH88_RS09845 and BBH88_RS13005 | -
10-methyl-3-oxo-undecanoyl-ACP:NADP+ oxidoreductase | NADPH + H+ + 10-methyl-3-oxo-undecanoyl-ACP <=> NADP + 10-methyl-3-hydroxy-undecanoyl-ACP | cytosol | 1.1.1.0 | BBH88_RS11010 and BBH88_RS17210 and BBH88_RS09465 and BBH88_RS02170 and BBH88_RS08175 and BBH88_RS04530 and BBH88_RS13150 and BBH88_RS03905 and BBH88_RS09145 and BBH88_RS11995 and BBH88_RS02000 | -
6-methyl-trans-hept-2-enoyl-ACP:NADP+ oxidoreductase (A-specific) | NADPH + H+ + 6-methyl-trans-hept-2-enoyl-ACP => NADP + 6-methyl-heptanoyl-ACP | cytosol | 1.3.1.0 | BBH88_RS05225 | -
6-methyl-heptanoyl-ACP:malonyl-[acyl-carrier-protein] C-acyltransferase (decarboxylating) | Malonyl-acyl-carrierprotein- + 6-methyl-heptanoyl-ACP => CO2 + ACP + 8-methyl-3-oxo-nonanoyl-ACP | cytosol | 2.3.1.0 | BBH88_RS13000 and BBH88_RS09845 and BBH88_RS13005 | -
8-methyl-3-oxo-nonanoyl-ACP:NADP+ oxidoreductase | NADPH + H+ + 8-methyl-3-oxo-nonanoyl-ACP <=> NADP + 8-methyl-3-hydroxy-nonanoyl-ACP | cytosol | 1.1.1.0 | BBH88_RS11010 and BBH88_RS17210 and BBH88_RS09465 and BBH88_RS02170 and BBH88_RS08175 and BBH88_RS13150 and BBH88_RS04530 and BBH88_RS03905 and BBH88_RS09145 and BBH88_RS11995 and BBH88_RS02000 | -
NCAIR synthetase and NCAIR mutase | ATP + H2CO3 + AIR => ADP + Phosphate + H+ + 5'-Phosphoribosyl-4-carboxy-5-aminoimidazole | cytosol | - | BBH88_RS04900 and BBH88_RS04895 | -
14-methyl-trans-pentadec-2-enoyl-ACP:NAD+ oxidoreductase (A-specific) | NADH + H+ + 14-methyl-trans-pentadec-2-enoyl-ACP => NAD + 14-methyl-pentadecanoyl-ACP | cytosol | 1.3.1.0 | BBH88_RS12865 | -
Acetyl-CoA:carbon-dioxide ligase (ADP-forming) | Acetyl-CoA + Carboxybiotin-carboxyl-carrier protein => Malonyl-CoA + Holo-[carboxylase] | cytosol | 6.4.1.2 | BBH88_RS07100 and BBH88_RS07095 and BBH88_RS08595 | -
10-methyl-trans-undec-2-enoyl-ACP:NAD+ oxidoreductase (A-specific) | NADH + H+ + 10-methyl-trans-undec-2-enoyl-ACP => NAD + 10-methyl-undecanoyl-ACP | cytosol | 1.3.1.0 | BBH88_RS12865 | -
6-methyl-trans-hept-2-enoyl-ACP:NAD+ oxidoreductase (A-specific) | NADH + H+ + 6-methyl-trans-hept-2-enoyl-ACP => NAD + 6-methyl-heptanoyl-ACP | cytosol | 1.3.1.0 | BBH88_RS12865 | -
guanylate kinase (GMP:dATP) | H+ + dATP + GMP <=> GDP + dADP | cytosol | - | BBH88_RS12100 | -
Isomaltose 6-alpha-D-glucanohydrolase | H2O + Brachiose => 2 D-Glucose | cytosol | 3.2.1.10 | BBH88_RS03440 | -
RNA transcription | => RNA transcription | cytosol | - | BBH88_RS00615 and BBH88_RS08045 and BBH88_RS11820 and BBH88_RS11985 and BBH88_RS18280 and BBH88_RS00620 and BBH88_RS00830 and BBH88_RS18395 and BBH88_RS11130 and BBH88_RS11945 and BBH88_RS18275 | -
farnesyl-diphosphate:farnesyl-diphosphate farnesyltransferase (4,4'-diapophytoene forming) | 2 PPi + 2 H+ + Dehydrosqualene => 2 Farnesyldiphosphate | cytosol | 2.5.1.96 | BBH88_RS16090 | -
Ferrocytochrome-c:oxygen oxidoreductase | O2 + 4 H+ + 4 Cytochrome c2+ <=> 2 H2O + 4 Cytochrome c3+ | cytosol | 1.7.2.1, 1.9.3.1 | BBH88_RS12435 or BBH88_RS12420 or BBH88_RS12430 or BBH88_RS12425 | -
N-(omega)-Hydroxyarginine,NADPH:oxygen oxidoreductase | NADPH + O2 + 2 N-(omega)-Hydroxyarginine <=> NADP + 5 H+ + 2 Citrulline + 2 NO | cytosol | 1.14.13.39 | BBH88_RS15610 | -
aldehyde dehydrogenase (aminoacetaldehyde, NAD) | H2O + NAD + Aminoacetaldehyde => NADH + Glycine + 2 H+ | cytosol | - | BBH88_RS16025 and BBH88_RS08185 and BBH88_RS12800 and BBH88_RS04820 and BBH88_RS09655 | -
aminopeptidase | H2O + Ala-Leu => L-Alanine + L-Leucine | cytosol | 3.4.13.18 | BBH88_RS05090 or BBH88_RS06245 or BBH88_RS08435 or BBH88_RS08210 | -
isotetradecanoyl-lipoteichoic acid synthesis (n=24), linked, unsubstituted | 24 CDPglycerol + Diglucosyl-1,2 diisotetradecanoylglycerol <=> 24 CMP + 24 H+ + Isotetradecanoyllipoteichoic acid (n=24), linked, unsubstituted | cytosol | 2.7.8.12 | BBH88_RS13595 | -
isotetradecanoyl-lipoteichoic acid synthesis (n=24), linked, N-acetylglucosamine substituted | 24 UDP-N-acetylglucosamine + Isotetradecanoyllipoteichoic acid (n=24), linked, unsubstituted <=> 24 UDP + Isotetradecanoyllipoteichoic acid (n=24), linked, N-acetyl-D-glucosamine | cytosol | 2.7.8.- | BBH88_RS13205 | -
FACOAL170(anteiso) | ATP + CoA + fa12 => PPi + AMP + fa12coa | cytosol | 6.2.1.3 | BBH88_RS05765 and BBH88_RS02405 and BBH88_RS17030 and BBH88_RS07335 and BBH88_RS01725 and BBH88_RS09315 and BBH88_RS04255 | -
2-octaprenyl-6-methoxyphenol hydroxylase | O2 + 2-Octaprenyl-6-methoxyphenol => H2O + 2-Octaprenyl-6-methoxy-1,4-benzoquinone | cytosol | - | BBH88_RS05140 | -
Protein biosynthesis | => Protein biosynthesis | cytosol | - | BBH88_RS00635 and BBH88_RS12040 and BBH88_RS18310 and BBH88_RS00720 and BBH88_RS00755 and BBH88_RS00865 and BBH88_RS00710 and BBH88_RS06940 and BBH88_RS00775 and BBH88_RS00340 and BBH88_RS00785 and BBH88_RS11960 and BBH88_RS00605 and BBH88_RS00770 and BBH88_RS00730 and BBH88_RS12970 and BBH88_RS07755 and BBH88_RS00715 and BBH88_RS06765 and BBH88_RS00695 and BBH88_RS00390 and BBH88_RS07285 and BBH88_RS00750 and BBH88_RS18295 and BBH88_RS00630 and BBH88_RS00745 and BBH88_RS18320 and BBH88_RS07625 and BBH88_RS18400 and BBH88_RS07970 and BBH88_RS00820 and BBH88_RS14770 and BBH88_RS00555 and BBH88_RS00765 and BBH88_RS00790 and BBH88_RS00600 and BBH88_RS11080 and BBH88_RS07485 and BBH88_RS16395 and BBH88_RS00595 and BBH88_RS11780 and BBH88_RS00725 and BBH88_RS08325 and BBH88_RS00835 and BBH88_RS00700 and BBH88_RS00825 and BBH88_RS00760 and BBH88_RS07215 and BBH88_RS04995 and BBH88_RS00860 and BBH88_RS00215 and BBH88_RS00795 and BBH88_RS07280 and BBH88_RS06920 and BBH88_RS07205 and BBH88_RS00705 and BBH88_RS11940 and BBH88_RS00780 and BBH88_RS16390 and BBH88_RS07920 and BBH88_RS11875 and BBH88_RS14620 and BBH88_RS00735 and BBH88_RS07635 and BBH88_RS12340 and BBH88_RS07800 and BBH88_RS00815 and BBH88_RS00080 and BBH88_RS12215 and BBH88_RS00545 and BBH88_RS05000 and BBH88_RS00740 and BBH88_RS12075 and BBH88_RS07750 and BBH88_RS05005 and BBH88_RS07220 | -
Octodecanoyl-ACP:NADP+ oxidoreductase (A-specific) | NADPH + H+ + trans-Octodec-2-enoyl-ACP => NADP + Octodecanoyl-ACP | cytosol | 1.3.1.0 | BBH88_RS05225 | -
4-methyl-trans-pent-2-enoyl-ACP:NADP+ oxidoreductase (A-specific) | NADPH + H+ + 4-methyl-trans-pent-2-enoyl-ACP => NADP + 4-methyl-pentanoyl-ACP | cytosol | 1.3.1.0 | BBH88_RS05225 | -
4-methyl-pentanoyl-ACP:malonyl-[acyl-carrier-protein] C-acyltransferase (decarboxylating) | Malonyl-acyl-carrierprotein- + 4-methyl-pentanoyl-ACP => CO2 + ACP + 6-methyl-3-oxo-heptanoyl-ACP | cytosol | 2.3.1.0 | BBH88_RS13000 and BBH88_RS09845 and BBH88_RS13005 | -
6-methyl-3-oxo-heptanoyl-ACP:NADP+ oxidoreductase | NADPH + H+ + 6-methyl-3-oxo-heptanoyl-ACP <=> NADP + 6-methyl-3-hydroxy-heptanoyl-ACP | cytosol | 1.1.1.0 | BBH88_RS11010 and BBH88_RS17210 and BBH88_RS09465 and BBH88_RS02170 and BBH88_RS08175 and BBH88_RS13150 and BBH88_RS04530 and BBH88_RS03905 and BBH88_RS09145 and BBH88_RS11995 and BBH88_RS02000 | -
12-methyl-trans-tridec-2-enoyl-ACP:NADP+ oxidoreductase (A-specific) | NADPH + H+ + 12-methyl-trans-tridec-2-enoyl-ACP => NADP + 12-methyl-tridecanoyl-ACP | cytosol | 1.3.1.0 | BBH88_RS05225 | -
12-methyl-tridecanoyl-ACP:malonyl-[acyl-carrier-protein] C-acyltransferase (decarboxylating) | Malonyl-acyl-carrierprotein- + 12-methyl-tridecanoyl-ACP => CO2 + ACP + 14-methyl-3-oxo-pentadecanoyl-ACP | cytosol | 2.3.1.0 | BBH88_RS13000 and BBH88_RS09845 and BBH88_RS13005 | -
14-methyl-3-oxo-pentadecanoyl-ACP:NADP+ oxidoreductase | NADPH + H+ + 14-methyl-3-oxo-pentadecanoyl-ACP <=> NADP + 14-methyl-3-hydroxy-pentadecanoyl-ACP | cytosol | 1.1.1.0 | BBH88_RS11010 and BBH88_RS17210 and BBH88_RS09465 and BBH88_RS02170 and BBH88_RS08175 and BBH88_RS13150 and BBH88_RS04530 and BBH88_RS03905 and BBH88_RS09145 and BBH88_RS11995 and BBH88_RS02000 | -
Maltodextrin glucosidase (dextrin) | 5 H2O + Dextrin => 6 D-Glucose | cytosol | - | BBH88_RS03440 | -
ATP:D-fructose 6-phosphotransferase | ATP + D-Fructose <=> ADP + H+ + D-fructose-6-phosphate | cytosol | 2.7.1.1, 2.7.1.4 | BBH88_RS15945 | -
D-mannose-6-phosphate aldose-ketose-isomerase | D-mannose-6-phosphate <=> D-fructose-6-phosphate | cytosol | 5.3.1.8 | BBH88_RS17830 and BBH88_RS13795 | -
D-glucose-6-phosphate aldose-ketose-isomerase | D-glucose-6-phosphate <=> D-fructose-6-phosphate | cytosol | 5.3.1.9 | BBH88_RS04700 | -
2-Acetolactate methylmutase | ALCTT <=> 2-Oxo-3-hydroxyisovalerate | cytosol | 5.4.99.3 | BBH88_RS00665 | -
3-Oxooctodecanoyl-ACP:malonyl-[acyl-carrier-protein] C-acyltransferase (decarboxylating) | hexadecanoyl-acp + Malonyl-acyl-carrierprotein- => CO2 + ACP + 3-Oxooctodecanoyl-ACP | cytosol | 2.3.1.0 | BBH88_RS13000 and BBH88_RS09845 and BBH88_RS13005 | -
3-Hydroxyoctodecanoyl-ACP:NADP+ oxidoreductase | NADPH + H+ + 3-Oxooctodecanoyl-ACP <=> NADP + 3-Hydroxyoctodecanoyl-ACP | cytosol | 1.1.1.0 | BBH88_RS11010 and BBH88_RS17210 and BBH88_RS09465 and BBH88_RS02170 and BBH88_RS08175 and BBH88_RS13150 and BBH88_RS04530 and BBH88_RS03905 and BBH88_RS09145 and BBH88_RS11995 and BBH88_RS02000 | -
rxn04132 | H2O + 5-Hydroxyisourate => CO2 + H+ + (R)-Allantoin | cytosol | - | - | -
anteisopentadecanoyl-lipoteichoic acid synthesis (n=24), linked, unsubstituted | 24 CDPglycerol + Diglucosyl-1,2 dianteisopentadecanoylglycerol <=> 24 CMP + 24 H+ + Anteisopentadecanoyllipoteichoic acid (n=24), linked, unsubstituted | cytosol | 2.7.8.12 | BBH88_RS13595 | -
anteisopentadecanoyl-lipoteichoic acid synthesis (n=24), linked, N-acetylglucosamine substituted | 24 UDP-N-acetylglucosamine + Anteisopentadecanoyllipoteichoic acid (n=24), linked, unsubstituted <=> 24 UDP + Anteisopentadecanoyllipoteichoic acid (n=24), linked, N-acetyl-D-glucosamine | cytosol | 2.7.8.- | BBH88_RS13205 | -
FACOAL140(ISO) | ATP + CoA + fa1 => PPi + AMP + fa1coa | cytosol | 6.2.1.3 | BBH88_RS05765 and BBH88_RS02405 and BBH88_RS17030 and BBH88_RS07335 and BBH88_RS01725 and BBH88_RS09315 and BBH88_RS04255 | -
4-methyl-trans-pent-2-enoyl-ACP:NAD+ oxidoreductase (A-specific) | NADH + H+ + 4-methyl-trans-pent-2-enoyl-ACP => NAD + 4-methyl-pentanoyl-ACP | cytosol | 1.3.1.0 | BBH88_RS12865 | -
12-methyl-trans-tridec-2-enoyl-ACP:NAD+ oxidoreductase (A-specific) | NADH + H+ + 12-methyl-trans-tridec-2-enoyl-ACP => NAD + 12-methyl-tridecanoyl-ACP | cytosol | 1.3.1.0 | BBH88_RS12865 | -
Glycerone phosphate phosphohydrolase (alkaline optimum) | H2O + Glycerone-phosphate => Phosphate + Glycerone | cytosol | 3.1.3.1, 3.1.3.2 | BBH88_RS17975 and BBH88_RS15135 | -
glycerol-3-phosphate: acyl-coa acyltransferase (16:0) | H+ + Glycerol-3-phosphate + Palmitoyl-CoA => CoA + 1-hexadecanoyl-sn-glycerol 3-phosphate | cytosol | 2.3.1.15 | BBH88_RS15015 and BBH88_RS12005 and BBH88_RS08750 and BBH88_RS15215 | -
palmitoyl-1-acylglycerol-3-phosphate O-acyltransferase | Palmitoyl-CoA + 1-hexadecanoyl-sn-glycerol 3-phosphate => CoA + 1,2-dihexadecanoyl-sn-glycerol 3-phosphate | cytosol | 2.3.1.51 | BBH88_RS11295 and BBH88_RS10635 | -
FACOAL170(ISO) | ATP + CoA + fa11 => PPi + AMP + fa11coa | cytosol | 6.2.1.3 | BBH88_RS05765 and BBH88_RS02405 and BBH88_RS17030 and BBH88_RS07335 and BBH88_RS01725 and BBH88_RS09315 and BBH88_RS04255 | -
isopentadecanoyl-lipoteichoic acid synthesis (n=24), linked, unsubstituted | 24 CDPglycerol + Diglucosyl-1,2 diisopentadecanoylglycerol <=> 24 CMP + 24 H+ + Isopentadecanoyllipoteichoic acid (n=24), linked, unsubstituted | cytosol | 2.7.8.12 | BBH88_RS13595 | -
isopentadecanoyl-lipoteichoic acid synthesis (n=24), linked, N-acetylglucosamine substituted | 24 UDP-N-acetylglucosamine + Isopentadecanoyllipoteichoic acid (n=24), linked, unsubstituted <=> 24 UDP + Isopentadecanoyllipoteichoic acid (n=24), linked, N-acetyl-D-glucosamine | cytosol | 2.7.8.- | BBH88_RS13205 | -
FACOAL150(ISO) | ATP + CoA + fa3 => PPi + AMP + fa3coa | cytosol | 6.2.1.3 | BBH88_RS05765 and BBH88_RS02405 and BBH88_RS17030 and BBH88_RS07335 and BBH88_RS01725 and BBH88_RS09315 and BBH88_RS04255 | -
Dihydrolipoamide:NAD+ oxidoreductase | NAD + Dihydrolipoamide <=> NADH + H+ + Lipoamide | cytosol | 1.8.1.4 | BBH88_RS08545 or BBH88_RS12530 or BBH88_RS17135 | -
8-methyl-trans-non-2-enoyl-ACP:NAD+ oxidoreductase (A-specific) | NADH + H+ + 8-methyl-trans-non-2-enoyl-ACP => NAD + 8-methyl-nonanoyl-ACP | cytosol | 1.3.1.0 | BBH88_RS12865 | -
myristoyl-lipoteichoic acid synthesis (n=24), linked, unsubstituted | 24 CDPglycerol + Diglucosyl-1,2 dimyristoylglycerol <=> 24 CMP + 24 H+ + Myristoyllipoteichoic acid (n=24), linked, unsubstituted | cytosol | 2.7.8.12 | BBH88_RS13595 | -
myristoyl-lipoteichoic acid synthesis (n=24), linked, N-acetylglucosamine substituted | 24 UDP-N-acetylglucosamine + Myristoyllipoteichoic acid (n=24), linked, unsubstituted <=> 24 UDP + Myristoyllipoteichoic acid (n=24), linked, N-acetyl-D-glucosamine | cytosol | 2.7.8.- | BBH88_RS13205 | -
1,4-alpha-glucan-branching enzyme | Phosphate + Glycogen <=> Glucose-1-phosphate + glycogen(n-1) | cytosol | - | BBH88_RS01855 | -
CDP-glycerol:poly(glycerophosphate) glycerophosphotransferase | 45 CDPglycerol + N-Acetyl-beta-D-mannosaminyl-1,4-N-acetyl-D- glucosaminyldiphosphoundecaprenol <=> 45 CMP + 45 H+ + Prenol-45n teichoic acid | cytosol | 2.7.8.12 | BBH88_RS13595 | -
D-alanine-poly(phosphoribitol) ligase | 45 ATP + 45 D-Alanine + Prenol-45n teichoic acid => 45 PPi + 45 AMP + 90 H+ + Prenol-45n teichoic acid-alanine substituted | cytosol | 6.1.1.13 | - | -
Poly(glycerol-phosphate) alpha-glucosyltransferase | 45 UDP-glucose + Prenol-45n teichoic acid => 45 UDP + Prenol-45n teichoic acid-glucose substituted | cytosol | 2.4.1.52 | - | -
rxn04133 | H2O + 5-Hydroxyisourate => CO2 + H+ + Allantoin | cytosol | - | - | -
Nomega,Nomega'-dimethyl-L-arginine dimethylamidohydrolase | H2O + NG,NG-Dimethyl-L-arginine => Citrulline + (CH3)2NH | cytosol | 3.5.3.18 | BBH88_RS01555 | -
palmitoyl-lipoteichoic acid synthesis (n=24), linked, unsubstituted | 24 CDPglycerol + Diglucosyl-1,2 dipalmitoylglycerol <=> 24 CMP + 24 H+ + Palmitoyllipoteichoic acid (n=24), linked, unsubstituted | cytosol | 2.7.8.12 | BBH88_RS13595 | -
palmitoyl-lipoteichoic acid synthesis (n=24), linked, N-acetylglucosamine substituted | 24 UDP-N-acetylglucosamine + Palmitoyllipoteichoic acid (n=24), linked, unsubstituted <=> 24 UDP + Palmitoyllipoteichoic acid (n=24), linked, N-acetyl-D-glucosamine | cytosol | 2.7.8.- | BBH88_RS13205 | -
Acetamide amidohydrolase | H2O + Acetamide => NH3 + Acetate | cytosol | 3.5.1.4 | BBH88_RS15970 | -
Cystathionine L-homocysteine-lyase (deaminating) | H2O + Cystathionine => NH3 + Pyruvate + Homocysteine | cytosol | 4.4.1.8 | BBH88_RS16875 and BBH88_RS15850 and BBH88_RS13425 | -
2-Acetolactate pyruvate-lyase (carboxylating) | TPP + ALCTT <=> Pyruvate + 2-Hydroxyethyl-ThPP | cytosol | 2.2.1.6 | BBH88_RS00655 and BBH88_RS00660 | -
(S)-2-Aceto-2-hydroxybutanoate pyruvate-lyase (carboxylating) | 2-Oxobutyrate + 2-Hydroxyethyl-ThPP <=> TPP + 2-Aceto-2-hydroxybutanoate | cytosol | 2.2.1.6 | BBH88_RS00655 and BBH88_RS00660 | -
trans-Octodec-2-enoyl-ACP:NAD+ oxidoreductase (A-specific) | NADH + H+ + trans-Octodec-2-enoyl-ACP => NAD + Octodecanoyl-ACP | cytosol | 1.3.1.0 | BBH88_RS12865 | -
2-Methylpropanoyl-CoA:oxygen 2,3-oxidoreductase | O2 + 2 Isobutyryl-CoA => 2 H2O + 2 Methacrylyl-CoA | cytosol | 1.3.99.2 | BBH88_RS01880 and BBH88_RS14685 and BBH88_RS04120 and BBH88_RS06060 and BBH88_RS08050 and BBH88_RS14680 | -
2-octaprenylphenol hydroxylase | O2 + 2 2-Octaprenylphenol => 2 2-Octaprenyl-6-hydroxyphenol | cytosol | - | - | -
isoheptadecanoyl-UDP-glucosyltransferase (monoglucosyl) | UDP-glucose + 1,2-Diisoheptadecanoyl-sn-glycerol => UDP + Monoglucosyl-1,2 diisoheptadecanoylglycerol | cytosol | - | - | -
isoheptadecanoyl-UDP-glucosyltransferase (diglucosyl) | UDP-glucose + Monoglucosyl-1,2 diisoheptadecanoylglycerol => UDP + Diglucosyl-1,2 diisoheptadecanoylglycerol | cytosol | - | - | -
isoheptadecanoyl-lipoteichoic acid synthesis (n=24), linked, unsubstituted | 24 CDPglycerol + Diglucosyl-1,2 diisoheptadecanoylglycerol <=> 24 CMP + 24 H+ + Isoheptadecanoyllipoteichoic acid (n=24), linked, unsubstituted | cytosol | 2.7.8.12 | BBH88_RS13595 | -
isoheptadecanoyl-lipoteichoic acid synthesis (n=24), linked, N-acetylglucosamine substituted | 24 UDP-N-acetylglucosamine + Isoheptadecanoyllipoteichoic acid (n=24), linked, unsubstituted <=> 24 UDP + Isoheptadecanoyllipoteichoic acid (n=24), linked, N-acetyl-D-glucosamine | cytosol | 2.7.8.- | BBH88_RS13205 | -
isoheptadecanoyl-lipoteichoic acid synthesis (n=24), linked, glucose substituted | 24 UDP-glucose + Isoheptadecanoyllipoteichoic acid (n=24), linked, unsubstituted => 24 UDP + Isoheptadecanoyllipoteichoic acid (n=24), linked, glucose substituted | cytosol | 2.4.1.52 | - | -
isoheptadecanoyl-lipoteichoic acid synthesis (n=24), unlinked, D-alanine substituted | 24 ATP + 24 D-Alanine + Isoheptadecanoyllipoteichoic acid (n=24), linked, unsubstituted => 24 PPi + 24 AMP + 48 H+ + Isoheptadecanoyllipoteichoic acid (n=24), linked, D-alanine substituted | cytosol | - | - | -
anteisoheptadecanoyl-UDP-glucosyltransferase (monoglucosyl) | UDP-glucose + 1,2-Dianteisoheptadecanoyl-sn-glycerol => UDP + Monoglucosyl-1,2 dianteisoheptadecanoylglycerol | cytosol | - | - | -
anteisoheptadecanoyl-UDP-glucosyltransferase (diglucosyl) | UDP-glucose + Monoglucosyl-1,2 dianteisoheptadecanoylglycerol => UDP + Diglucosyl-1,2 dianteisoheptadecanoylglycerol | cytosol | - | - | -
anteisoheptadecanoyl-lipoteichoic acid synthesis (n=24), linked, unsubstituted | 24 CDPglycerol + Diglucosyl-1,2 dianteisoheptadecanoylglycerol <=> 24 CMP + 24 H+ + Anteisoheptadecanoyllipoteichoic acid (n=24), linked, unsubstituted | cytosol | 2.7.8.12 | BBH88_RS13595 | -
anteisoheptadecanoyl-lipoteichoic acid synthesis (n=24), linked, N-acetylglucosamine substituted | 24 UDP-N-acetylglucosamine + Anteisoheptadecanoyllipoteichoic acid (n=24), linked, unsubstituted <=> 24 UDP + Anteisoheptadecanoyllipoteichoic acid (n=24), linked, N-acetyl-D-glucosamine | cytosol | 2.7.8.- | BBH88_RS13205 | -
anteisoheptadecanoyl-lipoteichoic acid synthesis (n=24), unlinked, D-alanine substituted | 24 ATP + 24 D-Alanine + Anteisoheptadecanoyllipoteichoic acid (n=24), linked, unsubstituted => 24 PPi + 24 AMP + 48 H+ + Anteisoheptadecanoyllipoteichoic acid (n=24), linked, D-alanine substituted | cytosol | - | - | -
anteisoheptadecanoyl-lipoteichoic acid synthesis (n=24), linked, glucose substituted | 24 UDP-glucose + Anteisoheptadecanoyllipoteichoic acid (n=24), linked, unsubstituted => 24 UDP + Anteisoheptadecanoyllipoteichoic acid (n=24), linked, glucose substituted | cytosol | 2.4.1.52 | - | -
stearoyl-UDP-glucosyltransferase (monoglucosyl) | UDP-glucose + 1,2-Diacyl-sn-glycerol dioctadecanoyl => UDP + Monoglucosyl-1,2 distearoylglycerol | cytosol | - | - | -
stearoyl-UDP-glucosyltransferase (diglucosyl) | UDP-glucose + Monoglucosyl-1,2 distearoylglycerol => UDP + Diglucosyl-1,2 distearoylglycerol | cytosol | - | - | -
stearoyl-lipoteichoic acid synthesis (n=24), linked, unsubstituted | 24 CDPglycerol + Diglucosyl-1,2 distearoylglycerol <=> 24 CMP + 24 H+ + Stearoyllipoteichoic acid (n=24), linked, unsubstituted | cytosol | 2.7.8.12 | BBH88_RS13595 | -
stearoyl-lipoteichoic acid synthesis (n=24), linked, N-acetylglucosamine substituted | 24 UDP-N-acetylglucosamine + Stearoyllipoteichoic acid (n=24), linked, unsubstituted <=> 24 UDP + Stearoyllipoteichoic acid (n=24), linked, N-acetyl-D-glucosamine | cytosol | 2.7.8.- | BBH88_RS13205 | -
stearoyl-lipoteichoic acid synthesis (n=24), unlinked, D-alanine substituted | 24 ATP + 24 D-Alanine + Stearoyllipoteichoic acid (n=24), linked, unsubstituted => 24 PPi + 24 AMP + 48 H+ + Stearoyllipoteichoic acid (n=24), linked, D-alanine substituted | cytosol | - | - | -
stearoyl-lipoteichoic acid synthesis (n=24), linked, glucose substituted | 24 UDP-glucose + Stearoyllipoteichoic acid (n=24), linked, unsubstituted => 24 UDP + Stearoyllipoteichoic acid (n=24), linked, glucose substituted | cytosol | 2.4.1.52 | - | -
rxn12008 | Isopentenyldiphosphate + all-trans-Heptaprenyl diphosphate => PPi + H+ + Farnesylfarnesylgeraniol | cytosol | 2.5.1.- | - | -
alpha-D-Glucose-1-phosphate:alpha-D-glucose-1-phosphate 4-alpha-D-glucosyltransferase (dephosphorylating) | 2 Phosphate + Maltose => H2O + 2 Glucose-1-phosphate | cytosol | 2.4.1.139 | - | -
Adenosine 3',5'-bisphosphate 3'-phosphohydrolase | H2O + Adenosine 3-5-bisphosphate => Phosphate + AMP | cytosol | 3.1.3.7 | - | -
peptide-methionine:thioredoxin-disulfide S-oxidoreductase | H2O + trdox + Peptide-L-methionine <=> trdrd + Peptide-L-methionine (R)-S-oxide | cytosol | 1.8.4.12 | BBH88_RS03240 and BBH88_RS10610 | -
hydrogen peroxide reductase (thioredoxin) | H2O2 + trdrd => 2 H2O + trdox | cytosol | 1.11.1.- | BBH88_RS08670 and BBH88_RS10010 and BBH88_RS05010 and BBH88_RS06080 and BBH88_RS07360 and BBH88_RS06045 and BBH88_RS05500 | -